Latilactobacillus_curvatus_ELA214062__testmultiplegenomes.RAST.fbamodel (TheMEMOLab/SalmonMicrobialGenomeAtlas_SMGA): Terpenoid backbone biosynthesis
Organism: Latilactobacillus curvatus
10 reactions and 9 genes.
The model file names no subsystems; reactions are grouped by the subsystem or pathway that their identifiers have in BiGG, VMH, KEGG or MetaCyc, so a group may be only a fragment of its pathway.

1. Mevalonate NADP plus oxidoreductase CoA acylating (rxn01501_c0), EC 1.1.1.34
   2 NADPH + 2 H+ + HMG-CoA → 2 NADP + CoA + Mevalonic acid  (cytosol_0)
   Genes: Latilactobacillus_curvatus_ELA214062__testmultiplegenomes.RAST.CDS.86

2. ATP:(R)-mevalonate 5-phosphotransferase (rxn01607_c0), EC 2.7.1.36
   ATP + Mevalonic acid → ADP + H+ + 5-phosphomevalonate  (cytosol_0)
   Genes: Latilactobacillus_curvatus_ELA214062__testmultiplegenomes.RAST.CDS.1283

3. ATP:(R)-5-phosphomevalonate phosphotransferase (rxn02322_c0), EC 2.7.4.2
   ATP + H+ + 5-phosphomevalonate → ADP + 5-diphosphomevalonate  (cytosol_0)
   Genes: Latilactobacillus_curvatus_ELA214062__testmultiplegenomes.RAST.CDS.1285

4. ATP R 5 diphosphomevalonate carboxy lyase adding ATP isopentenyl diphosphate forming (rxn00829_c0), EC 4.1.1.33
   ATP + 5-diphosphomevalonate → ADP + Phosphate + CO2 + Isopentenyldiphosphate  (cytosol_0)
   Genes: Latilactobacillus_curvatus_ELA214062__testmultiplegenomes.RAST.CDS.1284

5. Isopentenyl-diphosphate delta3-delta2-isomerase (rxn00830_c0), EC 5.3.3.2
   Isopentenyldiphosphate ⇌ DMAPP  (cytosol_0)
   Genes: Latilactobacillus_curvatus_ELA214062__testmultiplegenomes.RAST.CDS.1286

6. Dimethylallyl-diphosphate:isopentenyl-diphosphate (rxn01213_c0), EC 2.5.1.1
   Isopentenyldiphosphate + DMAPP → PPi + H+ + Geranyldiphosphate  (cytosol_0)
   Genes: unknown gene

7. Geranyl-diphosphate:isopentenyl-diphosphate geranyltrans-transferase (rxn01466_c0), EC 2.5.1.10
   Isopentenyldiphosphate + Geranyldiphosphate → PPi + H+ + Farnesyldiphosphate  (cytosol_0)
   Genes: Latilactobacillus_curvatus_ELA214062__testmultiplegenomes.RAST.CDS.405

8. (2E,6E)-farnesyl-diphosphate:isopentenyl-diphosphate farnesyltranstransferase (adding 4 isopentenyl units) (rxn16108_c0), EC 2.5.1.30
   4 Isopentenyldiphosphate + Farnesyldiphosphate → 4 PPi + 4 H+ + all-trans-Heptaprenyl diphosphate  (cytosol_0)
   Genes: Latilactobacillus_curvatus_ELA214062__testmultiplegenomes.RAST.CDS.609 or Latilactobacillus_curvatus_ELA214062__testmultiplegenomes.RAST.CDS.608

9. 2E 6E farnesyl diphosphate isopentenyl diphosphate cistransferase adding 8 isopentenyl units (rxn04308_c0), EC 2.5.1.31
   7 Isopentenyldiphosphate + trans,trans,cis-Geranylgeranyl diphosphate → 7 H+ + 7 PPi + Bactoprenyl diphosphate  (cytosol_0)
   Genes: unknown gene

10. ATP 4 Cytidine 5 diphospho 2 C methyl D erythritol 2 phosphotransferase (rxn03908_c0), EC 2.7.1.148
   ATP + 4--cytidine5-diphospho-2-C-methyl-D-erythritol → ADP + H+ + 2-phospho-4--cytidine5-diphospho-2-C-methyl-D-erythritol  (cytosol_0)
   Genes: Latilactobacillus_curvatus_ELA214062__testmultiplegenomes.RAST.CDS.666